Naphthalene degradation in Nostoc sp. (strain ATCC 29411 / PCC 7524)
Subsystem of Path2Models BMID000000142643, a genome-scale metabolic model of Nostoc sp. (strain ATCC 29411 / PCC 7524). It holds 2 reactions and 3 genes.
The model assigns no subsystems; reactions are grouped by the KEGG pathway of their KEGG reaction, so a group may be only a fragment of its pathway. Arrows are two-way because the pipeline did not curate directions.

1. 1-hydroxymethylnaphthalene:NAD+ oxidoreductase, EC 1.1.1.1
   H(+) + NADH(2-) + 1-naphthaldehyde ⇌ (1-naphthyl)methanol + NAD(+)  (intracellular)
   Genes: Nos7524_0363 or Nos7524_3130 or Nos7524_5303
   KEGG R06917

2. (2-naphthyl)methanol:NAD+ oxidoreductase, EC 1.1.1.1, 1.1.1.90
   H(+) + NADH(2-) + 2-naphthaldehyde ⇌ (2-naphthyl)methanol + NAD(+)  (intracellular)
   Genes: Nos7524_0363 or Nos7524_3130 or Nos7524_5303
   KEGG R06927

Genes: Nos7524_0363, Nos7524_3130, Nos7524_5303